Tryptophan metabolism in Porphyromonadaceae nov ERR2221374
Subsystem of AGORA2 Porphyromonadaceae nov ERR2221374, a genome-scale metabolic model of Porphyromonadaceae nov ERR2221374, version 2.01. It holds 3 reactions and 2 genes.
Reactions are grouped by the subsystem they have in other AGORA2 strains.

1. anthranilate synthase, EC 4.1.3.27
   chorismate + L-glutamine -> anthranilate + L-glutamate + proton + Pyruvate  (cytoplasm)
   Genes: unknown gene and ERR2221374.contigs.RAST.CDS.1536

2. anthranilate synthase 2, EC 4.1.3.27
   chorismate + Ammonium -> anthranilate + Water + proton + Pyruvate  (cytoplasm)
   Genes: unknown gene and ERR2221374.contigs.RAST.CDS.1536

3. Tryptophanase (L-tryptophan) irreversible
   Water + L-tryptophan -> Indole + Ammonium + Pyruvate  (cytoplasm)
   Genes: ERR2221374.contigs.RAST.CDS.280

Genes: ERR2221374.contigs.RAST.CDS.1536, ERR2221374.contigs.RAST.CDS.280